One subsystem of Model Exported from COBRA Toolbox (emilpaulitz/PCM), a genome-scale metabolic model of an organism or community that the file does not name: 6 reactions and 8 genes.

reaction | equation | compartment | EC | gene rule | PMID
isopentenyl-diphosphate Delta3-Delta2-isomerase | [PR0101] Isopentenyl_diphosphate <-> Dimethylallyl_diphosphate | chloroplast | 5.3.3.2 | ATZin9_3G11880 or ATZin9_5G24110 | -
1-deoxy-D-xylulose-5-phosphate_isomeroreductase | NADP+ + 2-C-Methyl-D-erythritol_4-phosphate <-> NADPH + H+, proton + 1-Deoxy-D-xylulose_5-phosphate | chloroplast | 1.1.1.267 | ATZin9_5G60920 | -
1-deoxy-D-xylulose-5-phosphate_synthase | Pyruvate + H+, proton + Glyceraldehyde 3-phosphate -> CO2, carbon dioxide + 1-Deoxy-D-xylulose_5-phosphate | chloroplast | 2.2.1.7 | ATZin9_3G30760 or ATZin9_4G23390 | -
2-C-methyl-D-erythritol 4-phosphate cytidylyltransferase | Cytidine triphosphate + H+, proton + 2-C-Methyl-D-erythritol_4-phosphate <-> Diphosphate, Pyrophosphate + 4-Cytidine_5-diphospho-2-C-methyl-D-erythritol | chloroplast | 2.7.7.60 | ATZin9_2G12660 | -
CDP-ME_kinase | Adenosine 5-triphosphate + 4-Cytidine_5-diphospho-2-C-methyl-D-erythritol -> Adenosine 5-diphosphate + H+, proton + 2-Phospho-4-cytidine_5-diphospho-2-C-methyl-D-erythritol | chloroplast | 2.7.1.148 | ATZin9_2G27440 | -
2-Phospho-4-(cytidine 5'-diphospho)-2-C-methyl-D-erythritol CMP-lyase (cyclizing) | 2-Phospho-4-cytidine_5-diphospho-2-C-methyl-D-erythritol -> Cytidine 5-monophosphate + 2-C-Methyl-D-erythritol 2 4-cyclodiphosphate | chloroplast | 4.6.1.12 | ATZin9_1G56420 | -

Genes: ATZin9_3G11880, ATZin9_5G24110, ATZin9_1G56420, ATZin9_3G30760, ATZin9_4G23390, ATZin9_5G60920, ATZin9_2G12660, ATZin9_2G27440

Subsystem: MetaCyc:methylerythritol phosphate pathway I